A KEGG organism pathway
Organism: Brevundimonas sp. AJA228-03 (Prokaryotes > Bacteria > Alphaproteobacteria > Brevundimonas) (part 1 of 3)
Projected from a reference pathway through KEGG orthologs, so not all of it need apply to this organism.

[Reaction sequence 1]
Step 1: 5-Phospho-alpha-D-ribose 1-diphosphate <=> 1-(5-Phospho-D-ribosyl)-ATP. 1-(5-Phospho-D-ribosyl)-ATP + Diphosphate <=> ATP + 5-Phospho-alpha-D-ribose 1-diphosphate (R01071, EC 2.4.2.17). Catalysed by ATP phosphoribosyltransferase: HZ989_13960.
Step 2: 1-(5-Phospho-D-ribosyl)-ATP <=> Phosphoribosyl-AMP. 1-(5-Phospho-D-ribosyl)-ATP + H2O <=> Phosphoribosyl-AMP + Diphosphate (R04035, EC 3.6.1.31). Catalysed by phosphoribosyl-AMP cyclohydrolase / phosphoribosyl-ATP pyrophosphohydrolase: HZ989_13990.
Step 3: Phosphoribosyl-AMP <=> 5-(5-Phospho-D-ribosylaminoformimino)-1-(5-phosphoribosyl)-imidazole-4-carboxamide. Phosphoribosyl-AMP + H2O <=> 5-(5-Phospho-D-ribosylaminoformimino)-1-(5-phosphoribosyl)-imidazole-4-carboxamide (R04037, EC 3.5.4.19). Catalysed by phosphoribosyl-AMP cyclohydrolase / phosphoribosyl-ATP pyrophosphohydrolase: HZ989_13990.
Step 4: 5-(5-Phospho-D-ribosylaminoformimino)-1-(5-phosphoribosyl)-imidazole-4-carboxamide <=> N-(5'-Phospho-D-1'-ribulosylformimino)-5-amino-1-(5''-phospho-D-ribosyl)-4-imidazolecarboxamide (R04640, EC 5.3.1.16). Catalysed by phosphoribosylformimino-5-aminoimidazole carboxamide ribotide isomerase: HZ989_13980.
Step 5: N-(5'-Phospho-D-1'-ribulosylformimino)-5-amino-1-(5''-phospho-D-ribosyl)-4-imidazolecarboxamide <=> D-erythro-1-(Imidazol-4-yl)glycerol 3-phosphate. N-(5'-Phospho-D-1'-ribulosylformimino)-5-amino-1-(5''-phospho-D-ribosyl)-4-imidazolecarboxamide + L-Glutamine <=> D-erythro-1-(Imidazol-4-yl)glycerol 3-phosphate + 1-(5'-Phosphoribosyl)-5-amino-4-imidazolecarboxamide + L-Glutamate (R04558, EC 4.3.2.10). Catalysed by imidazole glycerol-phosphate synthase subunit HisF: hisF (HZ989_13985); imidazole glycerol-phosphate synthase subunit HisH: hisH (HZ989_13975).
Step 6: D-erythro-1-(Imidazol-4-yl)glycerol 3-phosphate <=> 3-(Imidazol-4-yl)-2-oxopropyl phosphate. D-erythro-1-(Imidazol-4-yl)glycerol 3-phosphate <=> 3-(Imidazol-4-yl)-2-oxopropyl phosphate + H2O (R03457, EC 4.2.1.19). Catalysed by imidazoleglycerol-phosphate dehydratase / histidinol-phosphatase: hisB (HZ989_13970).
Step 7: 3-(Imidazol-4-yl)-2-oxopropyl phosphate <=> L-Histidinol phosphate. L-Histidinol phosphate + 2-Oxoglutarate <=> 3-(Imidazol-4-yl)-2-oxopropyl phosphate + L-Glutamate (R03243, EC 2.6.1.9). Catalysed by histidinol-phosphate aminotransferase: HZ989_01535.
Step 8: L-Histidinol phosphate <=> L-Histidinol. L-Histidinol phosphate + H2O <=> L-Histidinol + Orthophosphate (R03013, EC 3.1.3.15). Catalysed by imidazoleglycerol-phosphate dehydratase / histidinol-phosphatase: hisB.
Step 9: L-Histidinol <=> L-Histidinal. L-Histidinol + NAD+ <=> L-Histidinal + NADH + H+ (R03012, EC 1.1.1.23). Catalysed by histidinol dehydrogenase: hisD (HZ989_13965).
Step 10: L-Histidinal <=> L-Histidine. L-Histidinal + H2O + NAD+ <=> L-Histidine + NADH + H+ (R01163, EC 1.1.1.23). Catalysed by histidinol dehydrogenase: hisD.

[Reaction sequence 2]
Step 1: D-Glyceraldehyde 3-phosphate + Pyruvate <=> 1-Deoxy-D-xylulose 5-phosphate. Pyruvate + D-Glyceraldehyde 3-phosphate <=> 1-Deoxy-D-xylulose 5-phosphate + CO2 (R05636, EC 2.2.1.7). Catalysed by 1-deoxy-D-xylulose-5-phosphate synthase: HZ989_05885.
Step 2: 1-Deoxy-D-xylulose 5-phosphate <=> 2-C-Methyl-D-erythritol 4-phosphate. 2-C-Methyl-D-erythritol 4-phosphate + NADP+ <=> 1-Deoxy-D-xylulose 5-phosphate + NADPH + H+ (R05688, EC 1.1.1.267). Catalysed by 1-deoxy-D-xylulose-5-phosphate reductoisomerase: HZ989_11520.
Step 3: 2-C-Methyl-D-erythritol 4-phosphate <=> 4-(Cytidine 5'-diphospho)-2-C-methyl-D-erythritol. 2-C-Methyl-D-erythritol 4-phosphate + CTP <=> 4-(Cytidine 5'-diphospho)-2-C-methyl-D-erythritol + Diphosphate (R05633, EC 2.7.7.60). Catalysed by 2-C-methyl-D-erythritol 4-phosphate cytidylyltransferase / 2-C-methyl-D-erythritol 2,4-cyclodiphosphate synthase: HZ989_08165.
Step 4: 4-(Cytidine 5'-diphospho)-2-C-methyl-D-erythritol <=> 2-Phospho-4-(cytidine 5'-diphospho)-2-C-methyl-D-erythritol. 4-(Cytidine 5'-diphospho)-2-C-methyl-D-erythritol + ATP <=> 2-Phospho-4-(cytidine 5'-diphospho)-2-C-methyl-D-erythritol + ADP (R05634, EC 2.7.1.148). Catalysed by 4-diphosphocytidyl-2-C-methyl-D-erythritol kinase: HZ989_05985.
Step 5: 2-Phospho-4-(cytidine 5'-diphospho)-2-C-methyl-D-erythritol <=> 2-C-Methyl-D-erythritol 2,4-cyclodiphosphate. 2-Phospho-4-(cytidine 5'-diphospho)-2-C-methyl-D-erythritol <=> 2-C-Methyl-D-erythritol 2,4-cyclodiphosphate + CMP (R05637, EC 4.6.1.12). Catalysed by 2-C-methyl-D-erythritol 4-phosphate cytidylyltransferase / 2-C-methyl-D-erythritol 2,4-cyclodiphosphate synthase: HZ989_08165.
Step 6: 2-C-Methyl-D-erythritol 2,4-cyclodiphosphate <=> 1-Hydroxy-2-methyl-2-butenyl 4-diphosphate. 2-C-Methyl-D-erythritol 2,4-cyclodiphosphate + 2 Reduced ferredoxin <=> 1-Hydroxy-2-methyl-2-butenyl 4-diphosphate + H2O + 2 Oxidized ferredoxin (R08689, EC 1.17.7.1). Catalysed by (E)-4-hydroxy-3-methylbut-2-enyl-diphosphate synthase: ispG (HZ989_03350). Alternatively: 1-Hydroxy-2-methyl-2-butenyl 4-diphosphate + H2O + Oxidized flavodoxin <=> 2-C-Methyl-D-erythritol 2,4-cyclodiphosphate + Reduced flavodoxin (R10859, EC 1.17.7.3). Catalysed by (E)-4-hydroxy-3-methylbut-2-enyl-diphosphate synthase: ispG.
Step 7: 1-Hydroxy-2-methyl-2-butenyl 4-diphosphate <=> Isopentenyl diphosphate. 1-Hydroxy-2-methyl-2-butenyl 4-diphosphate + 2 Reduced ferredoxin + 2 H+ <=> Isopentenyl diphosphate + 2 Oxidized ferredoxin + H2O (R05884, EC 1.17.7.4). Catalysed by 4-hydroxy-3-methylbut-2-en-1-yl diphosphate reductase: ispH (HZ989_12770).
Step 8: Isopentenyl diphosphate <=> Dimethylallyl diphosphate (R01123, EC 5.3.3.2). Catalysed by isopentenyl-diphosphate Delta-isomerase: HZ989_10855.

[Reaction sequence 3]
Step 1: Phosphoenolpyruvate + D-Erythrose 4-phosphate <=> 2-Dehydro-3-deoxy-D-arabino-heptonate 7-phosphate. Phosphoenolpyruvate + D-Erythrose 4-phosphate + H2O <=> 2-Dehydro-3-deoxy-D-arabino-heptonate 7-phosphate + Orthophosphate (R01826, EC 2.5.1.54). Catalysed by 3-deoxy-7-phosphoheptulonate synthase: HZ989_06825.
Step 2: 2-Dehydro-3-deoxy-D-arabino-heptonate 7-phosphate <=> 3-Dehydroquinate. 2-Dehydro-3-deoxy-D-arabino-heptonate 7-phosphate <=> 3-Dehydroquinate + Orthophosphate (R03083, EC 4.2.3.4). Catalysed by 3-dehydroquinate synthase: HZ989_08965.
Step 3: 3-Dehydroquinate <=> 3-Dehydroshikimate. 3-Dehydroquinate <=> 3-Dehydroshikimate + H2O (R03084, EC 4.2.1.10). Catalysed by 3-dehydroquinate dehydratase II: HZ989_10520.
Step 4: 3-Dehydroshikimate <=> Shikimate. Shikimate + NADP+ <=> 3-Dehydroshikimate + NADPH + H+ (R02413, EC 1.1.1.25). Catalysed by shikimate dehydrogenase: HZ989_02500.
Step 5: Shikimate <=> Shikimate 3-phosphate. ATP + Shikimate <=> ADP + Shikimate 3-phosphate (R02412, EC 2.7.1.71). Catalysed by shikimate kinase: HZ989_08960.
Step 6: Shikimate 3-phosphate <=> 5-O-(1-Carboxyvinyl)-3-phosphoshikimate. Phosphoenolpyruvate + Shikimate 3-phosphate <=> Orthophosphate + 5-O-(1-Carboxyvinyl)-3-phosphoshikimate (R03460, EC 2.5.1.19). Catalysed by 3-phosphoshikimate 1-carboxyvinyltransferase: aroA (HZ989_04330).
Step 7: 5-O-(1-Carboxyvinyl)-3-phosphoshikimate <=> Chorismate. 5-O-(1-Carboxyvinyl)-3-phosphoshikimate <=> Chorismate + Orthophosphate (R01714, EC 4.2.3.5). Catalysed by chorismate synthase: aroC (HZ989_11170).

[Reaction sequence 4]
Step 1: Chorismate <=> Anthranilate. Chorismate + Ammonia <=> Anthranilate + Pyruvate + H2O (R00985, EC 4.1.3.27). Catalysed by anthranilate synthase component I: trpE (HZ989_10180); anthranilate synthase component II: HZ989_10190. Alternatively: Chorismate + L-Glutamine <=> Anthranilate + Pyruvate + L-Glutamate (R00986, EC 4.1.3.27). Catalysed by anthranilate synthase component I: trpE; anthranilate synthase component II: HZ989_10190.
Step 2: Anthranilate <=> N-(5-Phospho-D-ribosyl)anthranilate. N-(5-Phospho-D-ribosyl)anthranilate + Diphosphate <=> Anthranilate + 5-Phospho-alpha-D-ribose 1-diphosphate (R01073, EC 2.4.2.18). Catalysed by anthranilate phosphoribosyltransferase: trpD (HZ989_10195).
Step 3: N-(5-Phospho-D-ribosyl)anthranilate <=> 1-(2-Carboxyphenylamino)-1-deoxy-D-ribulose 5-phosphate (R03509, EC 5.3.1.24). Catalysed by phosphoribosylanthranilate isomerase: HZ989_00505.
Step 4: 1-(2-Carboxyphenylamino)-1-deoxy-D-ribulose 5-phosphate <=> Indoleglycerol phosphate. 1-(2-Carboxyphenylamino)-1-deoxy-D-ribulose 5-phosphate <=> Indoleglycerol phosphate + CO2 + H2O (R03508, EC 4.1.1.48). Catalysed by indole-3-glycerol phosphate synthase: trpC (HZ989_10200).
Step 5: Indoleglycerol phosphate <=> L-Tryptophan. L-Serine + Indoleglycerol phosphate <=> L-Tryptophan + D-Glyceraldehyde 3-phosphate + H2O (R02722, EC 4.2.1.20). Catalysed by tryptophan synthase alpha chain: HZ989_00490; tryptophan synthase beta chain: trpB (HZ989_00500).

[Reaction sequence 5]
Step 1: Acetyl-CoA + Oxaloacetate <=> Citrate. Citrate + CoA <=> Acetyl-CoA + H2O + Oxaloacetate (R00351, EC 2.3.3.1). Catalysed by citrate synthase: gltA (HZ989_10220), HZ989_15105.
Step 2: Citrate <=> cis-Aconitate. Citrate <=> cis-Aconitate + H2O (R01325, EC 4.2.1.3). Catalysed by aconitate hydratase: acnA (HZ989_00860).
Step 3: cis-Aconitate <=> Isocitrate. Isocitrate <=> cis-Aconitate + H2O (R01900, EC 4.2.1.3). Catalysed by aconitate hydratase: acnA.
Step 4: Isocitrate <=> Glyoxylate. Isocitrate <=> Succinate + Glyoxylate (R00479, EC 4.1.3.1). Catalysed by isocitrate/methylisocitrate lyase: aceA (HZ989_07735).
Step 5: Acetyl-CoA + Glyoxylate <=> (S)-Malate. (S)-Malate + CoA <=> Acetyl-CoA + H2O + Glyoxylate (R00472, EC 2.3.3.9). Catalysed by malate synthase: HZ989_00345.
Step 6: (S)-Malate <=> Oxaloacetate. (S)-Malate + NAD+ <=> Oxaloacetate + NADH + H+ (R00342, EC 1.1.1.37). Catalysed by malate dehydrogenase: mdh (HZ989_02735).

[Reaction sequence 6]
Step 1: L-Aspartate <=> 4-Phospho-L-aspartate. ATP + L-Aspartate <=> ADP + 4-Phospho-L-aspartate (R00480, EC 2.7.2.4). Catalysed by aspartate kinase: HZ989_03330.
Step 2: 4-Phospho-L-aspartate <=> L-Aspartate 4-semialdehyde. L-Aspartate 4-semialdehyde + Orthophosphate + NADP+ <=> 4-Phospho-L-aspartate + NADPH + H+ (R02291, EC 1.2.1.11). Catalysed by aspartate-semialdehyde dehydrogenase: HZ989_02720.
Step 3: L-Aspartate 4-semialdehyde <=> L-Homoserine. L-Homoserine + NAD+ <=> L-Aspartate 4-semialdehyde + NADH + H+ (R01773, EC 1.1.1.3). Catalysed by homoserine dehydrogenase: HZ989_13860. Alternatively: L-Homoserine + NADP+ <=> L-Aspartate 4-semialdehyde + NADPH + H+ (R01775, EC 1.1.1.3). Catalysed by homoserine dehydrogenase: HZ989_13860.
Step 4: L-Homoserine <=> O-Phospho-L-homoserine. ATP + L-Homoserine <=> ADP + O-Phospho-L-homoserine (R01771, EC 2.7.1.39). Catalysed by homoserine kinase type II: thrB (HZ989_13855).
Step 5: O-Phospho-L-homoserine <=> L-Threonine. O-Phospho-L-homoserine + H2O <=> L-Threonine + Orthophosphate (R01466, EC 4.2.3.1). Catalysed by threonine synthase: HZ989_13850.

[Reaction sequence 7 (genes listed for only part of it)]
Step 1: Geranylgeranyl diphosphate <=> Prephytoene diphosphate. 2 Geranylgeranyl diphosphate <=> Diphosphate + Prephytoene diphosphate (R02065, EC 2.5.1.32). Catalysed by 15-cis-phytoene synthase: HZ989_10870, HZ989_12130.
Step 2: Prephytoene diphosphate <=> 15-cis-Phytoene. Prephytoene diphosphate <=> Diphosphate + 15-cis-Phytoene (R04218, EC 2.5.1.32). Catalysed by 15-cis-phytoene synthase: HZ989_10870, HZ989_12130.
Step 3: 15-cis-Phytoene <=> 15,9'-dicis-Phytofluene. Reaction R09653. No gene is listed for this step.
Step 4: 15,9'-dicis-Phytofluene <=> 9,15,9'-tricis-zeta-Carotene. Reaction R09654. No gene is listed for this step.
Step 5: 9,15,9'-tricis-zeta-Carotene <=> 9,9'-dicis-zeta-Carotene. Reaction R09655. No gene is listed for this step.
Step 6: 9,9'-dicis-zeta-Carotene <=> 7,9,9'-tricis-Neurosporene. Reaction R09656. No gene is listed for this step.
Step 7: 7,9,9'-tricis-Neurosporene <=> 7,9,7',9'-tetracis-Lycopene. Reaction R09658. No gene is listed for this step.
Step 8: 7,9,7',9'-tetracis-Lycopene <=> Lycopene. Reaction R07512. No gene is listed for this step.
Step 9: From the product of step 2: 15-cis-Phytoene <=> all-trans-Phytofluene. 15-cis-Phytoene + Acceptor <=> all-trans-Phytofluene + Reduced acceptor (R09692, EC 1.3.99.28, 1.3.99.29, 1.3.99.31). Catalysed by phytoene desaturase: HZ989_10875.
Step 10: all-trans-Phytofluene <=> all-trans-zeta-Carotene. all-trans-Phytofluene + Acceptor <=> all-trans-zeta-Carotene + Reduced acceptor (R04787, EC 1.3.99.28, 1.3.99.29, 1.3.99.31). Catalysed by phytoene desaturase: HZ989_10875.
Step 11: all-trans-zeta-Carotene <=> all-trans-Neurosporene. all-trans-zeta-Carotene + Reduced acceptor + Oxygen <=> all-trans-Neurosporene + 2 H2O + Acceptor (R04798, EC 1.3.99.26, 1.3.99.28, 1.3.99.31). Catalysed by phytoene desaturase: HZ989_10875.
Step 12: all-trans-Neurosporene <=> Lycopene. all-trans-Neurosporene + Reduced acceptor + Oxygen <=> Lycopene + Acceptor + 2 H2O (R04800, EC 1.3.99.26, 1.3.99.31). Catalysed by phytoene desaturase: HZ989_10875.

[Reaction sequence 8]
Step 1: Lycopene <=> 1-Hydroxy-1,2-dihydrolycopene. Lycopene + H2O <=> 1-Hydroxy-1,2-dihydrolycopene (R07519, EC 4.2.1.131). Catalysed by carotenoid 1,2-hydratase: HZ989_10905.
Step 2: 1-Hydroxy-1,2-dihydrolycopene <=> 3,4-Dehydrorhodopin. 1-Hydroxy-1,2-dihydrolycopene + Acceptor <=> 3,4-Dehydrorhodopin + Reduced acceptor (R07520, EC 1.3.99.27). Catalysed by 1-hydroxycarotenoid 3,4-desaturase: crtI (HZ989_10885).
Step 3: 3,4-Dehydrorhodopin <=> Anhydrorhodovibrin. 3,4-Dehydrorhodopin + S-Adenosyl-L-methionine <=> Anhydrorhodovibrin + S-Adenosyl-L-homocysteine (R07521, EC 2.1.1.210). Catalysed by demethylspheroidene O-methyltransferase: HZ989_04585.
Step 4: Anhydrorhodovibrin <=> Rhodovibrin. Anhydrorhodovibrin + H2O <=> Rhodovibrin (R07522, EC 4.2.1.131). Catalysed by carotenoid 1,2-hydratase: HZ989_10905.
Step 5: Rhodovibrin <=> Hydroxyspirilloxanthin (R07523, EC 1.3.99.27). Catalysed by 1-hydroxycarotenoid 3,4-desaturase: crtI.
Step 6: Hydroxyspirilloxanthin <=> Spirilloxanthin. Hydroxyspirilloxanthin + S-Adenosyl-L-methionine <=> Spirilloxanthin + S-Adenosyl-L-homocysteine (R07524, EC 2.1.1.210). Catalysed by demethylspheroidene O-methyltransferase: HZ989_04585.

[Reaction sequence 9]
Step 1: 3-Methyl-2-oxobutanoic acid + Acetyl-CoA <=> alpha-Isopropylmalate. alpha-Isopropylmalate + CoA <=> Acetyl-CoA + 3-Methyl-2-oxobutanoic acid + H2O (R01213, EC 2.3.3.13). Catalysed by 2-isopropylmalate synthase: HZ989_04390.
Step 2: alpha-Isopropylmalate <=> (2R,3S)-3-Isopropylmalate. alpha-Isopropylmalate <=> 2-Isopropylmaleate + H2O (R03968, EC 4.2.1.33). Catalysed by 3-isopropylmalate/(R)-2-methylmalate dehydratase large subunit: leuC (HZ989_04395); 3-isopropylmalate/(R)-2-methylmalate dehydratase small subunit: leuD (HZ989_04400). Then: (2R,3S)-3-Isopropylmalate <=> 2-Isopropylmaleate + H2O (R04001, EC 4.2.1.33). Catalysed by 3-isopropylmalate/(R)-2-methylmalate dehydratase large subunit: leuC; 3-isopropylmalate/(R)-2-methylmalate dehydratase small subunit: leuD.
Step 3: (2R,3S)-3-Isopropylmalate => 4-Methyl-2-oxopentanoate. (2R,3S)-3-Isopropylmalate + NAD+ <=> (2S)-2-Isopropyl-3-oxosuccinate + NADH + H+ (R04426, EC 1.1.1.85). Catalysed by 3-isopropylmalate dehydrogenase: leuB (HZ989_04405). Then: 4-Methyl-2-oxopentanoate + CO2 <=> (2S)-2-Isopropyl-3-oxosuccinate (R01652). Non-enzymatic.

[Reaction sequence 10]
Step 1: D-Glucose 1-phosphate <=> dTDP-glucose. dTTP + D-Glucose 1-phosphate <=> Diphosphate + dTDP-glucose (R02328, EC 2.7.7.24). Catalysed by glucose-1-phosphate thymidylyltransferase: rfbA (HZ989_03925).
Step 2: dTDP-glucose <=> dTDP-4-oxo-6-deoxy-D-glucose. dTDP-glucose <=> dTDP-4-oxo-6-deoxy-D-glucose + H2O (R06513, EC 4.2.1.46). Catalysed by dTDP-glucose 4,6-dehydratase: rfbB (HZ989_03935).
Step 3: dTDP-4-oxo-6-deoxy-D-glucose <=> dTDP-4-dehydro-beta-L-rhamnose (R06514, EC 5.1.3.13). Catalysed by dTDP-4-dehydrorhamnose 3,5-epimerase: rfbC (HZ989_03920).
Step 4: dTDP-4-dehydro-beta-L-rhamnose <=> dTDP-L-rhamnose. dTDP-L-rhamnose + NADP+ <=> dTDP-4-dehydro-beta-L-rhamnose + NADPH + H+ (R02777, EC 1.1.1.133). Catalysed by dTDP-4-dehydrorhamnose reductase: rfbD (HZ989_03930).

[Reaction sequence 11]
Step 1: beta-Carotene <=> Echinenone. beta-Carotene + 2 Reduced acceptor + 2 Oxygen <=> Echinenone + 2 Acceptor + 3 H2O (R05345, EC 1.14.99.63). Catalysed by beta-carotene/zeaxanthin 4-ketolase: HZ989_10865.
Step 2: Echinenone <=> Canthaxanthin. Echinenone + 2 Reduced acceptor + 2 Oxygen <=> Canthaxanthin + 2 Acceptor + 3 H2O (R07563, EC 1.14.99.63). Catalysed by beta-carotene/zeaxanthin 4-ketolase: HZ989_10865.
Step 3: Canthaxanthin <=> Phoenicoxanthin. Canthaxanthin + 2 Reduced ferredoxin + H+ + Oxygen <=> Phoenicoxanthin + 2 Oxidized ferredoxin + H2O (R07568, EC 1.14.15.24). Catalysed by beta-carotene 3-hydroxylase: HZ989_10860.
Step 4: Phoenicoxanthin <=> Astaxanthin. Phoenicoxanthin + 2 Reduced ferredoxin + H+ + Oxygen <=> Astaxanthin + 2 Oxidized ferredoxin + H2O (R07572, EC 1.14.15.24). Catalysed by beta-carotene 3-hydroxylase: HZ989_10860.

[Reaction sequence 12]
Step 1: Lycopene <=> gamma-Carotene (R05341, EC 5.5.1.19). Catalysed by lycopene beta-cyclase: crtY (HZ989_10880).
Step 2: gamma-Carotene <=> beta-Carotene (R03824, EC 5.5.1.19). Catalysed by lycopene beta-cyclase: crtY.
Step 3: beta-Carotene <=> beta-Cryptoxanthin. beta-Carotene + 2 Reduced ferredoxin + H+ + Oxygen <=> beta-Cryptoxanthin + 2 Oxidized ferredoxin + H2O (R07558, EC 1.14.15.24). Catalysed by beta-carotene 3-hydroxylase: HZ989_10860.
Step 4: beta-Cryptoxanthin <=> Zeaxanthin. beta-Cryptoxanthin + 2 Reduced ferredoxin + H+ + Oxygen <=> Zeaxanthin + 2 Oxidized ferredoxin + H2O (R07559, EC 1.14.15.24). Catalysed by beta-carotene 3-hydroxylase: HZ989_10860.

[Reaction sequence 13]
Step 1: L-Serine <=> O-Acetyl-L-serine. L-Serine + Acetyl-CoA <=> O-Acetyl-L-serine + CoA (R00586, EC 2.3.1.30). Catalysed by serine O-acetyltransferase: cysE (HZ989_07080).
Step 2: O-Acetyl-L-serine + Hydrogen sulfide <=> L-Cysteine. O-Acetyl-L-serine + Hydrogen sulfide <=> L-Cysteine + Acetate (R00897, EC 2.5.1.47). Catalysed by cysteine synthase: HZ989_12190, cysK (HZ989_13440).

[Reaction sequence 14 (genes listed for only part of it)]
Step 1: Dimethylallyl diphosphate + Isopentenyl diphosphate <=> Geranyl diphosphate. Dimethylallyl diphosphate + Isopentenyl diphosphate <=> Diphosphate + Geranyl diphosphate (R01658, EC 2.5.1.1). Catalysed by farnesyl diphosphate synthase: HZ989_05880.
Step 2: Geranyl diphosphate + Isopentenyl diphosphate <=> trans,trans-Farnesyl diphosphate. Geranyl diphosphate + Isopentenyl diphosphate <=> Diphosphate + trans,trans-Farnesyl diphosphate (R02003, EC 2.5.1.10). Catalysed by farnesyl diphosphate synthase: HZ989_05880.
Step 3: trans,trans-Farnesyl diphosphate + Isopentenyl diphosphate <=> Geranylgeranyl diphosphate. Reaction R02061. No gene is listed for this step.

[Reaction sequence 15]
Step 1: Pyruvate <=> (S)-2-Acetolactate. (S)-2-Acetolactate + CO2 <=> 2 Pyruvate (R00226, EC 2.2.1.6). Catalysed by acetolactate synthase I/II/III large subunit: HZ989_00475, HZ989_04380.
Step 2: (S)-2-Acetolactate <=> 3-Hydroxy-3-methyl-2-oxobutanoic acid (R05071, EC 1.1.1.86). Catalysed by ketol-acid reductoisomerase: ilvC (HZ989_04375), ilvC (HZ989_11415).
Step 3: 3-Hydroxy-3-methyl-2-oxobutanoic acid <=> (R)-2,3-Dihydroxy-3-methylbutanoate. (R)-2,3-Dihydroxy-3-methylbutanoate + NADP+ <=> 3-Hydroxy-3-methyl-2-oxobutanoic acid + NADPH + H+ (R04440, EC 1.1.1.86). Catalysed by ketol-acid reductoisomerase: ilvC.
Alternative to steps 2-3: (S)-2-Acetolactate => (R)-2,3-Dihydroxy-3-methylbutanoate. (R)-2,3-Dihydroxy-3-methylbutanoate + NADP+ <=> (S)-2-Acetolactate + NADPH + H+ (R04439, EC 1.1.1.86). Catalysed by ketol-acid reductoisomerase: ilvC.
Step 4: (R)-2,3-Dihydroxy-3-methylbutanoate <=> 3-Methyl-2-oxobutanoic acid. (R)-2,3-Dihydroxy-3-methylbutanoate <=> 3-Methyl-2-oxobutanoic acid + H2O (R04441, EC 4.2.1.9). Catalysed by dihydroxy-acid dehydratase: HZ989_04370.
Step 5: 3-Methyl-2-oxobutanoic acid <=> L-Valine. L-Valine + 2-Oxoglutarate <=> 3-Methyl-2-oxobutanoic acid + L-Glutamate (R01214, EC 2.6.1.42). Catalysed by branched-chain amino acid aminotransferase: HZ989_05735.
Step 6: New starting compound: 2-Oxobutanoate <=> (S)-2-Aceto-2-hydroxybutanoate. Pyruvate + 2-Oxobutanoate <=> (S)-2-Aceto-2-hydroxybutanoate + CO2 (R08648, EC 2.2.1.6). Catalysed by acetolactate synthase I/II/III large subunit: HZ989_00475, HZ989_04380.
Step 7: (S)-2-Aceto-2-hydroxybutanoate <=> (R)-3-Hydroxy-3-methyl-2-oxopentanoate (R05069, EC 1.1.1.86). Catalysed by ketol-acid reductoisomerase: ilvC.
Step 8: (R)-3-Hydroxy-3-methyl-2-oxopentanoate <=> (R)-2,3-Dihydroxy-3-methylpentanoate. (R)-2,3-Dihydroxy-3-methylpentanoate + NADP+ <=> (R)-3-Hydroxy-3-methyl-2-oxopentanoate + NADPH + H+ (R05068, EC 1.1.1.86). Catalysed by ketol-acid reductoisomerase: ilvC.
Step 9: (R)-2,3-Dihydroxy-3-methylpentanoate <=> (S)-3-Methyl-2-oxopentanoic acid. (R)-2,3-Dihydroxy-3-methylpentanoate <=> (S)-3-Methyl-2-oxopentanoic acid + H2O (R05070, EC 4.2.1.9). Catalysed by dihydroxy-acid dehydratase: HZ989_04370.
Step 10: (S)-3-Methyl-2-oxopentanoic acid <=> L-Isoleucine. L-Isoleucine + 2-Oxoglutarate <=> (S)-3-Methyl-2-oxopentanoic acid + L-Glutamate (R02199, EC 2.6.1.42). Catalysed by branched-chain amino acid aminotransferase: HZ989_05735.

[Reaction sequence 16 (genes listed for only part of it)]
Step 1: GTP <=> 2,5-Diamino-6-(5-phospho-D-ribosylamino)pyrimidin-4(3H)-one. GTP + 4 H2O <=> Formate + 2,5-Diamino-6-(5-phospho-D-ribosylamino)pyrimidin-4(3H)-one + 2 Orthophosphate (R00425, EC 3.5.4.25). Catalysed by 3,4-dihydroxy 2-butanone 4-phosphate synthase / GTP cyclohydrolase II: ribB (HZ989_09590).
Step 2: 2,5-Diamino-6-(5-phospho-D-ribosylamino)pyrimidin-4(3H)-one <=> 5-Amino-6-(5'-phosphoribosylamino)uracil. 2,5-Diamino-6-(5-phospho-D-ribosylamino)pyrimidin-4(3H)-one + H2O <=> 5-Amino-6-(5'-phosphoribosylamino)uracil + Ammonia (R03459, EC 3.5.4.26). Catalysed by diaminohydroxyphosphoribosylaminopyrimidine deaminase / 5-amino-6-(5-phosphoribosylamino)uracil reductase: HZ989_03870, HZ989_09580.
Step 3: 5-Amino-6-(5'-phosphoribosylamino)uracil <=> 5-Amino-6-(5'-phospho-D-ribitylamino)uracil. 5-Amino-6-(5'-phospho-D-ribitylamino)uracil + NADP+ <=> 5-Amino-6-(5'-phosphoribosylamino)uracil + NADPH + H+ (R03458, EC 1.1.1.193). Catalysed by diaminohydroxyphosphoribosylaminopyrimidine deaminase / 5-amino-6-(5-phosphoribosylamino)uracil reductase: HZ989_03870, HZ989_09580.
Step 4: 5-Amino-6-(5'-phospho-D-ribitylamino)uracil <=> 5-Amino-6-(1-D-ribitylamino)uracil. Reaction R07280. No gene is listed for this step.
Step 5: New starting compound: D-Ribulose 5-phosphate <=> L-3,4-Dihydroxybutan-2-one 4-phosphate. D-Ribulose 5-phosphate <=> L-3,4-Dihydroxybutan-2-one 4-phosphate + Formate (R07281, EC 4.1.99.12). Catalysed by 3,4-dihydroxy 2-butanone 4-phosphate synthase / GTP cyclohydrolase II: ribB.
Step 6: 5-Amino-6-(1-D-ribitylamino)uracil + L-3,4-Dihydroxybutan-2-one 4-phosphate <=> 6,7-Dimethyl-8-(D-ribityl)lumazine. 5-Amino-6-(1-D-ribitylamino)uracil + L-3,4-Dihydroxybutan-2-one 4-phosphate <=> 6,7-Dimethyl-8-(D-ribityl)lumazine + 2 H2O + Orthophosphate (R04457, EC 2.5.1.78). Catalysed by 6,7-dimethyl-8-ribityllumazine synthase: HZ989_09595.
Step 7: 6,7-Dimethyl-8-(D-ribityl)lumazine <=> Riboflavin. 2 6,7-Dimethyl-8-(D-ribityl)lumazine <=> Riboflavin + 5-Amino-6-(1-D-ribitylamino)uracil (R00066, EC 2.5.1.9). Catalysed by riboflavin synthase: HZ989_09585.
Step 8: Riboflavin <=> FMN. ATP + Riboflavin <=> ADP + FMN (R00549, EC 2.7.1.26). Catalysed by riboflavin kinase / FMN adenylyltransferase: HZ989_10695.
Step 9: FMN <=> FAD. ATP + FMN <=> Diphosphate + FAD (R00161, EC 2.7.7.2). Catalysed by riboflavin kinase / FMN adenylyltransferase: HZ989_10695.

[Reaction sequence 17 (genes listed for only part of it)]
Step 1: L-Glutamate <=> L-Glutamyl-tRNA(Glu). tRNA(Glu) + L-Glutamate + ATP <=> L-Glutamyl-tRNA(Glu) + Diphosphate + AMP (R05578, EC 6.1.1.17). Catalysed by glutamyl-tRNA synthetase: HZ989_09150, HZ989_10215.
Step 2: L-Glutamyl-tRNA(Glu) <=> (S)-4-Amino-5-oxopentanoate. Reaction R04109. No gene is listed for this step.
Step 3: (S)-4-Amino-5-oxopentanoate <=> 5-Aminolevulinate. Reaction R02272. No gene is listed for this step.
Step 4: 5-Aminolevulinate <=> Porphobilinogen. 2 5-Aminolevulinate <=> Porphobilinogen + 2 H2O (R00036, EC 4.2.1.24). Catalysed by porphobilinogen synthase: hemB (HZ989_09525).
Step 5: Porphobilinogen <=> Hydroxymethylbilane. 4 Porphobilinogen + H2O <=> Hydroxymethylbilane + 4 Ammonia (R00084, EC 2.5.1.61). Catalysed by hydroxymethylbilane synthase: hemC (HZ989_03785).
Step 6: Hydroxymethylbilane <=> Uroporphyrinogen III. Hydroxymethylbilane <=> Uroporphyrinogen III + H2O (R03165, EC 4.2.1.75). Catalysed by uroporphyrinogen-III synthase: HZ989_03780.
Step 7: Uroporphyrinogen III <=> Coproporphyrinogen III. Uroporphyrinogen III <=> Coproporphyrinogen III + 4 CO2 (R03197, EC 4.1.1.37). Catalysed by uroporphyrinogen decarboxylase: HZ989_02485.
Step 8: Coproporphyrinogen III <=> Protoporphyrinogen IX. Coproporphyrinogen III + Oxygen <=> Protoporphyrinogen IX + 2 CO2 + 2 H2O (R03220, EC 1.3.3.3). Catalysed by coproporphyrinogen III oxidase: hemF (HZ989_06205). Alternatively: Coproporphyrinogen III + 2 S-Adenosyl-L-methionine <=> Protoporphyrinogen IX + 2 CO2 + 2 L-Methionine + 2 5'-Deoxyadenosine (R06895, EC 1.3.98.3). Catalysed by oxygen-independent coproporphyrinogen III oxidase: hemN (HZ989_05415).
Step 9: Protoporphyrinogen IX => Protoporphyrin. Protoporphyrinogen IX + 3 Acceptor <=> Protoporphyrin + 3 Reduced acceptor (R12605, EC 1.3.99.-). Catalysed by protoporphyrinogen IX oxidase: HZ989_02475.
Step 10: Protoporphyrin <=> Heme. Protoporphyrin + Fe2+ <=> Heme + 2 H+ (R00310, EC 4.98.1.1). Catalysed by protoporphyrin/coproporphyrin ferrochelatase: hemH (HZ989_02480).

[Reaction sequence 18 (genes listed for only part of it)]
Step 1: L-Aspartate <=> 4-Phospho-L-aspartate. Reaction R00480 (HZ989_03330), as in step 1 of reaction sequence 6.
Step 2: 4-Phospho-L-aspartate <=> L-Aspartate 4-semialdehyde. Reaction R02291 (HZ989_02720), as in step 2 of reaction sequence 6.
Step 3: L-Aspartate 4-semialdehyde <=> (2S,4S)-4-Hydroxy-2,3,4,5-tetrahydrodipicolinate. L-Aspartate 4-semialdehyde + Pyruvate <=> (2S,4S)-4-Hydroxy-2,3,4,5-tetrahydrodipicolinate + H2O (R10147, EC 4.3.3.7). Catalysed by 4-hydroxy-tetrahydrodipicolinate synthase: HZ989_11620.
Step 4: (2S,4S)-4-Hydroxy-2,3,4,5-tetrahydrodipicolinate <=> 2,3,4,5-Tetrahydrodipicolinate. 2,3,4,5-Tetrahydrodipicolinate + NAD+ + H2O <=> (2S,4S)-4-Hydroxy-2,3,4,5-tetrahydrodipicolinate + NADH + H+ (R04198, EC 1.17.1.8). Catalysed by 4-hydroxy-tetrahydrodipicolinate reductase: HZ989_02365. Alternatively: 2,3,4,5-Tetrahydrodipicolinate + NADP+ + H2O <=> (2S,4S)-4-Hydroxy-2,3,4,5-tetrahydrodipicolinate + NADPH + H+ (R04199, EC 1.17.1.8). Catalysed by 4-hydroxy-tetrahydrodipicolinate reductase: HZ989_02365.
Step 5: 2,3,4,5-Tetrahydrodipicolinate <=> LL-2,6-Diaminoheptanedioate. Reaction R07613. No gene is listed for this step.
Step 6: LL-2,6-Diaminoheptanedioate <=> meso-2,6-Diaminoheptanedioate (R02735, EC 5.1.1.7). Catalysed by diaminopimelate epimerase: HZ989_03270.

This pathway is Biosynthesis of secondary metabolites - Brevundimonas sp. AJA228-03.
KEGG pathway brea01110
Class: Pathway map
